YH_bin_36_pep (JianfengLiu1/Biohydrogen_GEMs_iMeta), a genome-scale metabolic model of an organism or community that the file does not name: subsystems with one or two reactions
The model file names no subsystems; reactions are grouped by the subsystem or pathway that their identifiers have in BiGG, VMH, KEGG or MetaCyc, so a group may be only a fragment of its pathway.

Pantothenate and CoA biosynthesis
- 2-Dehydropantoate <=> 3-Methyl-2-oxobutanoate + Formaldehyde in the cytosol. 2-dehydropantoate formaldehyde-lyase (3-methyl-2-oxobutanoate-forming) (EC 2.1.2.11, 4.1.2.12), encoded by YH_bin_36_GM000103.

Nucleotides and nucleic acids
- 3 CMP + H2O <=> Cytidine + Phosphate in the cytosol. 3  nucleotidase  3  cMP (EC 3.1.3.6), encoded by YH_bin_36_GM001607.
- Guanosine 3 phosphate + H2O <=> Guanosine + Phosphate in the cytosol. 3  nucleotidase  guanosine 3  phosphate (EC 3.1.3.6), encoded by YH_bin_36_GM001607.

Urea cycle and metabolism of amino groups
- 4-Aminobutanal + H2O + Nicotinamide adenine dinucleotide phosphate <=> 4-Aminobutanoate + 2 H+ + Nicotinamide adenine dinucleotide phosphate - reduced in the cytosol. 4-Aminobutyraldehyde:NAD+ oxidoreductase (EC 1.2.1.3), encoded by YH_bin_36_GM002383.

Alanine, aspartate and glutamate metabolism
- 4-Aminobutanoate + Glyoxylate => Glycine + Succinic semialdehyde in the cytosol. A4GA, no gene assigned.

Aminosugars metabolism
- N-Acetyl-D-glucosamine 6-phosphate <=> N-Acetyl-D-glucosamine 1-phosphate in the cytosol. Phosphoacetylglucosamine mutase (EC 5.4.2.3), no gene assigned.

Alternate Carbon, Butanediol Metabolism
- R Acetoin + Coenzyme A + Nicotinamide adenine dinucleotide => Acetaldehyde + Acetyl-CoA + H+ + Nicotinamide adenine dinucleotide - reduced in the cytosol. Acetoin dehydrogenase, encoded by YH_bin_36_GM000326.

Purine metabolism
- DGDP + H+ + Phosphoenolpyruvate => DGTP + Pyruvate in the cytosol. DGTP:pyruvate 2-O-phosphotransferase, cytosol (EC 2.7.1.40), no gene assigned.

Coenzymes and prosthetic groups
- 5-amino-1-(5-phospho-D-ribosyl)imidazole + H2O => 4-Amino-5-hydroxymethyl-2-methylpyrimidine + Glycolaldehyde + 0.5 O2 + Phosphate in the cytosol. 4 amino 5 hydroxymethyl 2 methylpyrimidine synthetase, encoded by YH_bin_36_GM001938.

IMP Biosynthesis
- 5-amino-1-(5-phospho-D-ribosyl)imidazole + CO2 <=> 5-amino-1-(5-phospho-D-ribosyl)imidazole-4-carboxylate + H+ in the cytosol. Phosphoribosylaminoimidazole carboxylase (EC 4.1.1.21), encoded by YH_bin_36_GM001989.

Central Metabolism
- (S)-2-Acetolactate + H+ + 0.5 O2 => CO2 + Diacetyl + H2O in the cytosol. Oxidative decarboxylation of acetolacate chemical, no gene assigned.
- Vinylacetyl-CoA <=> Crotonoyl-CoA in the cytosol. Vinylacetyl-CoA Delta-isomerase (EC 5.3.3.3), encoded by YH_bin_36_GM001982.

Propanoate metabolism
- ATP + Propionate (n-C3:0) <=> Propionyladenylate + Diphosphate in the cytosol. APAT_1, encoded by YH_bin_36_GM001521.
- Coenzyme A + Propionyladenylate <=> AMP + Propanoyl-CoA in the cytosol. PACPT_1, encoded by YH_bin_36_GM001521.

Nicotinate and nicotinamide metabolism
- L-Aspartate + Nicotinamide adenine dinucleotide => 2 H+ + Iminoaspartate + Nicotinamide adenine dinucleotide - reduced in the cytosol. L-aspartate oxidase (EC 1.4.1.21), encoded by YH_bin_36_GM001271.
- H+ + Nicotinate + 5-Phospho-alpha-D-ribose 1-diphosphate <=> Nicotinate D-ribonucleotide + Diphosphate in the cytosol. NAPRTase (rev) (EC 2.4.2.11), no gene assigned.

arsenate detoxification II
- Arsenate + Reduced thioredoxin + 2 H+ => Arsenite + H2O + Oxidized thioredoxin in the cytosol. Arsenate reductase (thioredoxin) (EC 1.20.4.1, 1.20.4.4), encoded by YH_bin_36_GM000644.

Redox Metabolism
- Carboxymycobactin T (R=8 carbon, final carbon is carboxyl group) [cytosol] + Iron (Fe3+) [extracellular space] => Iron(III) chelated carboxymycobactin T (R=8 carbon, final carbon is carboxyl group) [cytosol]. CMCBTFL, encoded by YH_bin_36_GM000608.
- Iron(III) chelated carboxymycobactin T (R=8 carbon, final carbon is carboxyl group) => Carboxymycobactin T (R=8 carbon, final carbon is carboxyl group) + Iron (Fe3+) + H+ in the cytosol. CMCBTFU, encoded by YH_bin_36_GM000608.

Nucleotides
- CMP + CTP <=> 2 CDP in the cytosol. Adenylate kinase, no gene assigned.

Sulfite metabolism
- Hydrogen cyanide + Thiosulfate => H+ + Sulfite + Thiocyanate in the cytosol. Cyanide sulfurtransferase (EC 2.8.1.1), encoded by YH_bin_36_GM001583.
- Mercaptopyruvate + Sulfite => Pyruvate + Thiosulfate in the cytosol. 3-Mercaptopyruvate:Cyanide Sulfurtransferase, no gene assigned.

Alternate Carbon and Nitrogen source, D Amino acids Metabolism
- Flavin adenine dinucleotide oxidized + H2O + D-Methionine => 2-keto-4-methylthiobutyrate + Flavin adenine dinucleotide reduced + Ammonium in the cytosol. D Amino acid dehydrogenase  D met, no gene assigned.
- Flavin adenine dinucleotide oxidized + H2O + D-Serine => Flavin adenine dinucleotide reduced + Hydroxypyruvate + Ammonium in the cytosol. D Amino acid dehydrogenase  ser D, no gene assigned.

Energy Metabolism
- Flavin adenine dinucleotide reduced + Menaquinone 8 => Flavin adenine dinucleotide oxidized + Menaquinol 8 in the cytosol. Menaquinone:FAD oxidoreductase, encoded by YH_bin_36_GM000389 or YH_bin_36_GM001062.
- Formate [periplasm] + 3 H+ [cytosol] + Menaquinone 8 [cytosol] => CO2 [periplasm] + 2 H+ [periplasm] + Menaquinol 8 [cytosol]. Formate Dehydrogenase (menaquinone-8) (periplasm) 2 protons (EC 1.2.2.1), encoded by YH_bin_36_GM000829 and YH_bin_36_GM001854.

Methane metabolism
- Formate + Nicotinamide adenine dinucleotide => CO2 + Nicotinamide adenine dinucleotide - reduced in the cytosol. Formate dehydrogenase (EC 1.2.1.2), encoded by YH_bin_36_GM001855 or YH_bin_36_GM001942 or YH_bin_36_GM002181 or YH_bin_36_GM002182 or (YH_bin_36_GM000414 and YH_bin_36_GM001942).

Iron uptake and metabolism
- Iron (Fe3+) + Pyoverdine P putida specific <=> Ferrypyoverdine P putida KT2440 specific in the extracellular space. Ferripyoverdine complex formation  P putida KT2440 specific, spontaneous (no gene).

Galactose metabolism
- Alpha-D-Galactose 1-phosphate + H+ + UTP <=> Diphosphate + UDPgalactose in the cytosol. Galactose 1 phosphate uridylyltransferase (EC 2.7.7.10, 2.7.7.64), no gene assigned.

Glycerolipid metabolism
- D-Glyceraldehyde + H2O + Nicotinamide adenine dinucleotide => (R)-Glycerate + 2 H+ + Nicotinamide adenine dinucleotide - reduced in the cytosol. D-Glyceraldehyde dehydrogenase (EC 1.2.1.3), encoded by YH_bin_36_GM002383.

Lipid Metabolism
- ATP + (R)-Glycerate => 3-Phospho-D-glycerate + ADP + H+ in the cytosol. Glycerate kinase, no gene assigned.
- H2O + Nicotinamide adenine dinucleotide <=> AMP + NMN + 2 H+ in the cytosol. NAD diphosphatase, peroxisomal, encoded by YH_bin_36_GM000201.

Glyoxylate Metabolism
- Glyoxylate + H+ + Nicotinamide adenine dinucleotide - reduced => Glycolate + Nicotinamide adenine dinucleotide in the cytosol. Glycolate dehydrogenase (NAD) (EC 1.1.1.26, 1.1.1.29, 1.1.1.79), encoded by YH_bin_36_GM001574.
- Glyoxylate + H+ + Nicotinamide adenine dinucleotide phosphate - reduced => Glycolate + Nicotinamide adenine dinucleotide phosphate in the cytosol. Glycolate dehydrogenase (NADP) (EC 1.1.1.79), encoded by YH_bin_36_GM001574.

Glyoxylate and dicarboxylate metabolism
- Glycolate + O2 => Glyoxylate + Hydrogen peroxide in the cytosol. Glycolate oxidase (EC 1.1.3.15), encoded by YH_bin_36_GM002292.

Hydrogen production
- H+ + Nicotinamide adenine dinucleotide phosphate - reduced <=> Hydrogen + Nicotinamide adenine dinucleotide phosphate in the cytosol. Bidirectional [NiFe] Hydrogenase (EC 1.12.1.3, 1.12.1.5), encoded by YH_bin_36_GM001450 and YH_bin_36_GM001451.

Fatty acid elongation
- Acetyl-CoA + 20 H+ + 7 Malonyl CoA + 14 Nicotinamide adenine dinucleotide phosphate - reduced => 7 CO2 + 8 Coenzyme A + 6 H2O + Hexadecanoate (n-C16:0) + 14 Nicotinamide adenine dinucleotide phosphate in the cytosol. B-ketoacyl synthetase (palmitate, n-C16:0) (EC 2.3.1.41, 2.3.1.85), encoded by YH_bin_36_GM000556 or YH_bin_36_GM000617.

Terpenoid backbone biosynthesis
- 2-C-methyl-D-erythritol 2,4-cyclodiphosphate + Nicotinamide adenine dinucleotide phosphate - reduced => 1-hydroxy-2-methyl-2-(E)-butenyl 4-diphosphate + H2O + Nicotinamide adenine dinucleotide phosphate in the cytosol. 2C-methyl-D-erythritol 2,4 cyclodiphosphate dehydratase, no gene assigned.

Nitrite metabolism
- Reduced ferredoxin + 2 H+ + Nitrate => Oxidized ferredoxin + H2O + Nitrite in the cytosol. NAR_syn_2, encoded by YH_bin_36_GM000414.

ATP-driven transport
- ATP [cytosol] + H2O [cytosol] + Sodium [extracellular space] => ADP [cytosol] + H+ [cytosol] + Sodium [cytosol] + Phosphate [cytosol]. NAabc, encoded by YH_bin_36_GM002074.
- ATP [cytosol] + H2O [cytosol] + L-Threonine [extracellular space] => ADP [cytosol] + H+ [cytosol] + Phosphate [cytosol] + L-Threonine [cytosol]. L-threonine transport via ABC system, encoded by YH_bin_36_GM001414.

Other
- H+ + Ammonia <=> Ammonium in the cytosol. Ammomnium proton dissociation, spontaneous (no gene).

Biomass and maintenance functions
- ATP + H2O => ADP + H+ + Phosphate in the cytosol. Nucleoside-triphosphatase (ATP) (EC 3.6.1.15, 3.6.1.3, 3.6.1.5, 3.6.1.8, 3.6.3.1, 3.6.3.10, 3.6.3.11, 3.6.3.12, 3.6.3.14, 3.6.3.15, 3.6.3.16, 3.6.3.17, 3.6.3.18, 3.6.3.19, 3.6.3.2, 3.6.3.20, 3.6.3.21, 3.6.3.22, 3.6.3.23, 3.6.3.24, 3.6.3.25, 3.6.3.26, 3.6.3.27, 3.6.3.28, 3.6.3.29, 3.6.3.3, 3.6.3.30, 3.6.3.31, 3.6.3.32, 3.6.3.33, 3.6.3.34, 3.6.3.35, 3.6.3.36, 3.6.3.37, 3.6.3.38, 3.6.3.39, 3.6.3.4, 3.6.3.40, 3.6.3.41, 3.6.3.42, 3.6.3.43, 3.6.3.44, 3.6.3.46, 3.6.3.47, 3.6.3.48, 3.6.3.49, 3.6.3.5, 3.6.3.50, 3.6.3.51, 3.6.3.52, 3.6.3.53, 3.6.3.54, 3.6.3.6, 3.6.3.7, 3.6.3.8, 3.6.3.9, 3.6.4.1, 3.6.4.10, 3.6.4.11, 3.6.4.12, 3.6.4.13, 3.6.4.2, 3.6.4.3, 3.6.4.4, 3.6.4.5, 3.6.4.6, 3.6.4.7, 3.6.4.8, 3.6.4.9), encoded by YH_bin_36_GM001893.
- ATP + H2O => ADP + H+ + Phosphate in the cytosol. ATP maintenance requirement (EC 3.6.1.15, 3.6.1.3, 3.6.1.5), no gene assigned.

Stickland Reaction
- (S)-3-Methyl-2-oxopentanoate + Coenzyme A + 4 H+ + Nicotinamide adenine dinucleotide => CO2 + 2-methylbutanoyl-CoA + Nicotinamide adenine dinucleotide - reduced in the cytosol. OIVD2E, no gene assigned.

TCA cycle
- ATP + Bicarbonate + Pyruvate => ADP + H+ + Oxaloacetate + Phosphate in the cytosol. Pyruvate carboxylase (EC 6.4.1.1), encoded by YH_bin_36_GM001435 or (YH_bin_36_GM001434 and YH_bin_36_GM001435).

Anaplerotic Reactions
- H2O + Diphosphate => H+ + 2 Phosphate in the cytosol. Inorganic diphosphatase (EC 3.6.1.1), encoded by YH_bin_36_GM001892.
- H2O + Inorganic triphosphate => H+ + Phosphate + Diphosphate in the cytosol. Inorganic triphosphatase (EC 3.6.1.25), encoded by YH_bin_36_GM001892.

Inorganic polyphosphates metabolism
- 47 GDP + Polyphosphate 50 => 47 GTP + Inorganic triphosphate in the cytosol. Polyphosphate utilization  GDP dependent, no gene assigned.
- 47 ATP + Inorganic triphosphate <=> 47 ADP + Polyphosphate 50 in the cytosol. Polyphosphate kinase  PolyP synthesis, no gene assigned.

CoA Biosynthesis
- D-4'-Phosphopantothenate + ATP + L-Cysteine => N-((R)-4-Phosphopantothenoyl)-L-cysteine + AMP + H+ + Diphosphate in the cytosol. 4'-Phosphopantothenate:L-cysteine ligase (EC 6.3.2.5), encoded by YH_bin_36_GM002161.

Translation
- Alpha-D-Ribose 5-phosphate + Uracil => H2O + Pseudouridine 5 phosphate in the cytosol. Pseudouridylate synthase, encoded by YH_bin_36_GM002041.

PEP-dependent transporter
- Phosphoenolpyruvate [cytosol] + D-Sorbitol [extracellular space] => Pyruvate [cytosol] + D-Sorbitol 6-phosphate [cytosol]. D-sorbitol transport via PEP:Pyr PTS, encoded by YH_bin_36_GM002418.

Amino sugar and nucleotide sugar metabolism
- H+ + Nicotinamide adenine dinucleotide - reduced + UDP-N-acetyl-3-O-(1-carboxyvinyl)-D-glucosamine => Nicotinamide adenine dinucleotide + UDP-N-acetylmuramate in the cytosol. UAGHD, encoded by YH_bin_36_GM002401.

Channel-type facilitator
- Zinc [extracellular space] => Zinc [cytosol]. Cation Diffusion Facilitator (Cdf) Tcdb:2.A.4.2.3, encoded by YH_bin_36_GM001419.